One subsystem of AGORA 1.03 Enterococcus caccae ATCC BAA-1240, a genome-scale metabolic model of Enterococcus caccae ATCC BAA-1240: 168 reactions and 172 genes (part 2 of 2).

reaction | equation | compartment | EC | gene rule | PMID
Glycyl-L-phenylalanine transport via ABC system | ATP [cytosol] + Glycylphenylalanine [extracellular space] + H2O [cytosol] → ADP [cytosol] + Glycylphenylalanine [cytosol] + H+ [cytosol] + phosphate [cytosol] | several | - | (g.30368.CDS.2249 or g.30368.CDS.1132) or (g.30368.CDS.1788 or g.30368.CDS.2129) or (g.30368.CDS.1393 or g.30368.CDS.2490) or (g.30368.CDS.1632 or g.30368.CDS.1954 or g.30368.CDS.2210 or g.30368.CDS.1733 or g.30368.CDS.2322 or g.30368.CDS.1854 or g.30368.CDS.2134 or g.30368.CDS.2131 or g.30368.CDS.2124 or g.30368.CDS.2168) | -
Glycyl-L-proline transport via ABC system | ATP [cytosol] + Glycylproline [extracellular space] + H2O [cytosol] → ADP [cytosol] + Glycylproline [cytosol] + H+ [cytosol] + phosphate [cytosol] | several | - | (g.30368.CDS.1132 or g.30368.CDS.2249) or (g.30368.CDS.2129 or g.30368.CDS.1788) or (g.30368.CDS.1393 or g.30368.CDS.2490) or (g.30368.CDS.1733 or g.30368.CDS.1854 or g.30368.CDS.2322 or g.30368.CDS.2134 or g.30368.CDS.1954 or g.30368.CDS.1632 or g.30368.CDS.2210 or g.30368.CDS.2124 or g.30368.CDS.2168 or g.30368.CDS.2131) | -
Glycyl-L-tyrosine transport via ABC system | ATP [cytosol] + Glycyl-L-tyrosine [extracellular space] + H2O [cytosol] → ADP [cytosol] + Glycyl-L-tyrosine [cytosol] + H+ [cytosol] + phosphate [cytosol] | several | - | (g.30368.CDS.1132 or g.30368.CDS.2249) or (g.30368.CDS.1788 or g.30368.CDS.2129) or (g.30368.CDS.2490 or g.30368.CDS.1393) or (g.30368.CDS.2124 or g.30368.CDS.2168 or g.30368.CDS.2131 or g.30368.CDS.1733 or g.30368.CDS.2134 or g.30368.CDS.2322 or g.30368.CDS.1854 or g.30368.CDS.1954 or g.30368.CDS.1632 or g.30368.CDS.2210) | -
Glycine Reversible Transport via Proton Symport | Glycine [extracellular space] + H+ [extracellular space] ⇌ Glycine [cytosol] + H+ [cytosol] | several | - | - | -
Transport of Guanine | Guanine [extracellular space] ⇌ Guanine [cytosol] | several | - | - | -
guanine transport in via proton symport | Guanine [extracellular space] + H+ [extracellular space] → Guanine [cytosol] + H+ [cytosol] | several | - | - | -
H2O Transport via Diffusion | H2O [extracellular space] ⇌ H2O [cytosol] | several | - | unknown gene | -
Heme transport via ABC system | ATP [cytosol] + H2O [cytosol] + Protoheme [extracellular space] → ADP [cytosol] + H+ [cytosol] + Protoheme [cytosol] + phosphate [cytosol] | several | 3.6.3.41 | unknown gene | -
Mercury (Hg+2) ABC transporter | ATP [cytosol] + H2O [cytosol] + Hg2+ [cytosol] → ADP [cytosol] + H+ [cytosol] + Hg2+ [extracellular space] + phosphate [cytosol] | several | - | g.30368.CDS.571 or g.30368.CDS.2965 or g.30368.CDS.343 or g.30368.CDS.564 or g.30368.CDS.2775 | -
L-histidine reversible transport via proton symport | H+ [extracellular space] + L-histidine [extracellular space] ⇌ H+ [cytosol] + L-histidine [cytosol] | several | - | - | -
Hypoxanthine transport irreversible | Hypoxanthine [extracellular space] → Hypoxanthine [cytosol] | several | - | g.30368.CDS.713 or g.30368.CDS.2317 | -
L-isoleucine transport via ABC system | ATP [cytosol] + H2O [cytosol] + L-isoleucine [extracellular space] → ADP [cytosol] + H+ [cytosol] + L-isoleucine [cytosol] + phosphate [cytosol] | several | - | g.30368.CDS.1459 or g.30368.CDS.1039 or g.30368.CDS.1944 or g.30368.CDS.1689 or g.30368.CDS.1943 | -
L-isoleucine reversible transport via proton symport | H+ [extracellular space] + L-isoleucine [extracellular space] ⇌ H+ [cytosol] + L-isoleucine [cytosol] | several | - | g.30368.CDS.2030 | -
Inosine Transport in via Proton Symport, Reversible | H+ [extracellular space] + Inosine [extracellular space] ⇌ H+ [cytosol] + Inosine [cytosol] | several | - | g.30368.CDS.1784 | -
L-leucine transport via ABC system | ATP [cytosol] + H2O [cytosol] + L-leucine [extracellular space] → ADP [cytosol] + H+ [cytosol] + L-leucine [cytosol] + phosphate [cytosol] | several | - | g.30368.CDS.1459 or g.30368.CDS.1039 or g.30368.CDS.1944 or g.30368.CDS.1689 or g.30368.CDS.1943 | -
L-leucine reversible transport via proton symport | H+ [extracellular space] + L-leucine [extracellular space] ⇌ H+ [cytosol] + L-leucine [cytosol] | several | - | g.30368.CDS.2030 | -
L-lysine reversible transport via proton symport | H+ [extracellular space] + L-lysinium(1+) [extracellular space] ⇌ H+ [cytosol] + L-lysinium(1+) [cytosol] | several | - | - | -
L-Lactate Reversible Transport via Proton Symport | H+ [extracellular space] + (S)-lactate [extracellular space] ⇌ H+ [cytosol] + (S)-lactate [cytosol] | several | - | - | -
maltohexaose transport via ABC system | ATP [cytosol] + H2O [cytosol] + Maltohexaose [extracellular space] → ADP [cytosol] + H+ [cytosol] + Maltohexaose [cytosol] + phosphate [cytosol] | several | - | g.30368.CDS.2344 or g.30368.CDS.2454 or g.30368.CDS.2731 | -
Maltotriose transport via ABC system | ATP [cytosol] + H2O [cytosol] + maltotriose [extracellular space] → ADP [cytosol] + H+ [cytosol] + maltotriose [cytosol] + phosphate [cytosol] | several | 3.6.3 | g.30368.CDS.2344 and g.30368.CDS.2454 and g.30368.CDS.2731 and unknown gene | -
maltose transport via ABC system | ATP [cytosol] + H2O [cytosol] + Maltose [extracellular space] → ADP [cytosol] + H+ [cytosol] + Maltose [cytosol] + phosphate [cytosol] | several | 3.6.3.19 | (g.30368.CDS.2875 and g.30368.CDS.2405 and g.30368.CDS.2543) or g.30368.CDS.1578 or (g.30368.CDS.2344 and g.30368.CDS.2454 and g.30368.CDS.2731) | -
maltose transport via PEP:Pyr PTS | Maltose [extracellular space] + Phosphoenolpyruvate [cytosol] → Maltose 6-phosphate [cytosol] + pyruvate [cytosol] | several | - | (g.30368.CDS.1303 or g.30368.CDS.2142) and (g.30368.CDS.1303 or g.30368.CDS.2142) and unknown gene and g.30368.CDS.973 | -
Mannose-6-phosphate transport via phosphate antiport | D-Mannose 6-phosphate [extracellular space] + 2 phosphate [cytosol] → D-Mannose 6-phosphate [cytosol] + 2 phosphate [extracellular space] | several | - | g.30368.CDS.1539 | -
mannotriose transport via ABC transporter | ATP [cytosol] + H2O [cytosol] + mannotriose (beta-1,4) [extracellular space] → ADP [cytosol] + H+ [cytosol] + mannotriose (beta-1,4) [cytosol] + phosphate [cytosol] | several | - | - | -
D-mannose transport via PEP:Pyr PTS | D-Mannose [extracellular space] + Phosphoenolpyruvate [cytosol] → D-Mannose 6-phosphate [cytosol] + pyruvate [cytosol] | several | - | (g.30368.CDS.972 or g.30368.CDS.2413 or g.30368.CDS.632 or g.30368.CDS.3034) or ((g.30368.CDS.2877 or g.30368.CDS.154 or g.30368.CDS.3142) and g.30368.CDS.973 and (g.30368.CDS.2877 or g.30368.CDS.3142 or g.30368.CDS.2199 or g.30368.CDS.20) and unknown gene and (g.30368.CDS.116 or g.30368.CDS.3191 or g.30368.CDS.2989 or g.30368.CDS.827)) | -
L-methionyl-L-alanine transport via ABC system | ATP [cytosol] + H2O [cytosol] + L-methionyl-L-alanine [extracellular space] → ADP [cytosol] + H+ [cytosol] + L-methionyl-L-alanine [cytosol] + phosphate [cytosol] | several | - | (g.30368.CDS.1132 or g.30368.CDS.2249) or (g.30368.CDS.1788 or g.30368.CDS.2129) or (g.30368.CDS.1393 or g.30368.CDS.2490) or (g.30368.CDS.1733 or g.30368.CDS.1854 or g.30368.CDS.2322 or g.30368.CDS.2134 or g.30368.CDS.1632 or g.30368.CDS.1954 or g.30368.CDS.2210 or g.30368.CDS.2124 or g.30368.CDS.2168 or g.30368.CDS.2131) | -
D-methionine transport via ABC system | ATP [cytosol] + H2O [cytosol] + D-Methionine [extracellular space] → ADP [cytosol] + H+ [cytosol] + D-Methionine [cytosol] + phosphate [cytosol] | several | - | unknown gene and (g.30368.CDS.494 or g.30368.CDS.1865 or g.30368.CDS.2976 or g.30368.CDS.1542) and (g.30368.CDS.1988 or g.30368.CDS.2864 or g.30368.CDS.388) | -
L-methionine S-oxide transport via ABC system | ATP [cytosol] + H2O [cytosol] + L-Methionine Sulfoxide [extracellular space] → ADP [cytosol] + H+ [cytosol] + L-Methionine Sulfoxide [cytosol] + phosphate [cytosol] | several | - | (g.30368.CDS.1988 or g.30368.CDS.388 or g.30368.CDS.2864) and (g.30368.CDS.494 or g.30368.CDS.2976 or g.30368.CDS.1865 or g.30368.CDS.1542) and unknown gene | -
L-methionine-S-oxide reductase, reversible | L-Methionine Sulfoxide + Reduced thioredoxin ⇌ H2O + L-methionine + Oxidized thioredoxin | cytosol | - | g.30368.CDS.457 or g.30368.CDS.2835 | -
L-methionine reversible transport via proton symport | H+ [extracellular space] + L-methionine [extracellular space] ⇌ H+ [cytosol] + L-methionine [cytosol] | several | - | - | -
L-methionine R-oxide transport via ABC system | ATP [cytosol] + H2O [cytosol] + L-methionine-R-sulfoxide [extracellular space] → ADP [cytosol] + H+ [cytosol] + L-methionine-R-sulfoxide [cytosol] + phosphate [cytosol] | several | - | unknown gene and (g.30368.CDS.1542 or g.30368.CDS.494 or g.30368.CDS.2976 or g.30368.CDS.1865) and (g.30368.CDS.388 or g.30368.CDS.2864 or g.30368.CDS.1988) | -
L-methionine transport via ABC system | ATP [cytosol] + H2O [cytosol] + L-methionine [extracellular space] → ADP [cytosol] + H+ [cytosol] + L-methionine [cytosol] + phosphate [cytosol] | several | - | unknown gene and (g.30368.CDS.1988 or g.30368.CDS.2864 or g.30368.CDS.388) and (g.30368.CDS.1542 or g.30368.CDS.494 or g.30368.CDS.1865 or g.30368.CDS.2976) | -
Menaquinone Secretion/ Uptake (Menaquinone 8) | Menaquinone 8 [cytosol] ⇌ Menaquinone 8 [extracellular space] | several | - | - | -
mannitol transport via PEP:Pyr PTS | D-Mannitol [extracellular space] + Phosphoenolpyruvate [cytosol] → D-Mannitol 1-phosphate [cytosol] + pyruvate [cytosol] | several | - | (g.30368.CDS.245 or g.30368.CDS.3230) and unknown genes and g.30368.CDS.973 and unknown gene | -
manganese transport via ABC system | ATP [cytosol] + H2O [cytosol] + Mn2+ [extracellular space] → ADP [cytosol] + H+ [cytosol] + Mn2+ [cytosol] + phosphate [cytosol] | several | 3.6.3.35 | g.30368.CDS.1408 and g.30368.CDS.1117 and unknown gene and g.30368.CDS.1857 | -
manganese transport in via proton symport | H+ [extracellular space] + Mn2+ [extracellular space] → H+ [cytosol] + Mn2+ [cytosol] | several | - | g.30368.CDS.1153 | -
Nicotinic acid transport by proton symport reversible | H+ [cytosol] + Nicotinate [cytosol] ⇌ H+ [extracellular space] + Nicotinate [extracellular space] | several | - | - | -
Sodium Proton Antiporter (H:Na Is 1:1) | H+ [extracellular space] + Sodium [cytosol] ⇌ H+ [cytosol] + Sodium [extracellular space] | several | - | g.30368.CDS.861 or (unknown gene and g.30368.CDS.861) | -
Transport of Ammonium ion | Ammonium [extracellular space] ⇌ Ammonium [cytosol] | several | - | g.30368.CDS.855 | -
NMN permease | NMN [extracellular space] → NMN [cytosol] | several | - | g.30368.CDS.599 | -
nitrite transport in via proton symport, reversible | H+ [extracellular space] + Nitrite [extracellular space] ⇌ H+ [cytosol] + Nitrite [cytosol] | several | - | g.30368.CDS.2699 | -
O2 Transport (Diffusion) | O2 [extracellular space] ⇌ O2 [cytosol] | several | - | unknown gene | -
Fatty Acid Transport via Diffusion | octadecanoate (n-C18:0) [extracellular space] ⇌ octadecanoate (n-C18:0) [cytosol] | several | - | - | -
Fatty Acid Transport via Diffusion | octadecenoate (n-C18:1) [extracellular space] ⇌ octadecenoate (n-C18:1) [cytosol] | several | - | - | -
orntithine reversible transport in via proton symport | H+ [extracellular space] + Ornithine [extracellular space] ⇌ H+ [cytosol] + Ornithine [cytosol] | several | - | - | -
Lead (Pb+2) ABC transporter | ATP [cytosol] + H2O [cytosol] + Lead [cytosol] → ADP [cytosol] + H+ [cytosol] + Lead [extracellular space] + phosphate [cytosol] | several | - | g.30368.CDS.2775 or g.30368.CDS.564 or g.30368.CDS.571 or g.30368.CDS.343 or g.30368.CDS.2965 | -
L-phenylalanine reversible transport via proton symport | H+ [extracellular space] + L-phenylalanine [extracellular space] ⇌ H+ [cytosol] + L-phenylalanine [cytosol] | several | - | - | -
phosphate transport via ABC system | ATP [cytosol] + H2O [cytosol] + phosphate [extracellular space] → ADP [cytosol] + H+ [cytosol] + 2 phosphate [cytosol] | several | 3.6.3.27 | g.30368.CDS.1970 and (g.30368.CDS.1222 or g.30368.CDS.1550) and g.30368.CDS.1363 and (g.30368.CDS.1078 or g.30368.CDS.1218) | -
Transport of Orthophosphate | H+ [extracellular space] + phosphate [extracellular space] ⇌ H+ [cytosol] + phosphate [cytosol] | several | - | g.30368.CDS.776 | -
PIt7ir | 3 Sodium [extracellular space] + phosphate [extracellular space] → 3 Sodium [cytosol] + phosphate [cytosol] | several | - | g.30368.CDS.464 | -
Pantothenate sodium symporter | Sodium [extracellular space] + (R)-Pantothenate [extracellular space] → Sodium [cytosol] + (R)-Pantothenate [cytosol] | several | - | unknown gene | -
propionate transporter, irreversible | propionate [cytosol] → propionate [extracellular space] | several | - | - | -
Diphosphate export via proton symport | H+ [cytosol] + Diphosphate [cytosol] → H+ [extracellular space] + Diphosphate [extracellular space] | several | - | g.30368.CDS.776 | -
L-proline transport via ABC system | ATP [cytosol] + H2O [cytosol] + L-proline [extracellular space] → ADP [cytosol] + H+ [cytosol] + phosphate [cytosol] + L-proline [cytosol] | several | - | g.30368.CDS.2447 or g.30368.CDS.2367 | -
Putrescine-ABC transport | ATP [cytosol] + H2O [cytosol] + Putrescine [extracellular space] → ADP [cytosol] + H+ [cytosol] + phosphate [cytosol] + Putrescine [cytosol] | several | 3.6.3.31 | unknown genes and (g.30368.CDS.2824 or g.30368.CDS.140) and (g.30368.CDS.2513 or g.30368.CDS.3090 or g.30368.CDS.998) and (g.30368.CDS.330 or g.30368.CDS.2897) and (g.30368.CDS.2209 or g.30368.CDS.56) and unknown gene | -
Pyridoxamine transport via ECF transporter | ATP [cytosol] + H2O [cytosol] + Pyridoxamine [extracellular space] → ADP [cytosol] + H+ [cytosol] + phosphate [cytosol] + Pyridoxamine [cytosol] | several | - | - | -
Pyridoxine transport via ECF transporter | ATP [cytosol] + H2O [cytosol] + Pyridoxine [extracellular space] → ADP [cytosol] + H+ [cytosol] + phosphate [cytosol] + Pyridoxine [cytosol] | several | - | - | -
Pyridoxal transport via ECF transporter | ATP [cytosol] + H2O [cytosol] + Pyridoxal [extracellular space] → ADP [cytosol] + H+ [cytosol] + phosphate [cytosol] + Pyridoxal [cytosol] | several | - | - | -
riboflavin transport in via proton symport reversible | H+ [extracellular space] + Riboflavin [extracellular space] ⇌ H+ [cytosol] + Riboflavin [cytosol] | several | - | g.30368.CDS.876 | -
D-ribose transport via ABC system | ATP [cytosol] + H2O [cytosol] + D-ribose [extracellular space] → ADP [cytosol] + H+ [cytosol] + phosphate [cytosol] + D-ribose [cytosol] | several | 3.6.3.17 | - | -
salicin transport via PEP:Pyr PTS | Phosphoenolpyruvate [cytosol] + Salicin [extracellular space] → pyruvate [cytosol] + Salicin 6-phosphate [cytosol] | several | - | (g.30368.CDS.2158 or g.30368.CDS.2952 or g.30368.CDS.1945 or g.30368.CDS.2914 or g.30368.CDS.3160 or g.30368.CDS.1538 or g.30368.CDS.819) and (g.30368.CDS.2952 or g.30368.CDS.2158 or g.30368.CDS.1945 or g.30368.CDS.2914 or g.30368.CDS.3160 or g.30368.CDS.819 or g.30368.CDS.1538) and g.30368.CDS.973 and unknown gene and (g.30368.CDS.3160 or g.30368.CDS.1538 or g.30368.CDS.819 or g.30368.CDS.2158 or g.30368.CDS.2952 or g.30368.CDS.1945 or g.30368.CDS.2914) | -
D sorbitol transport via PEPPyr PTS | Phosphoenolpyruvate [cytosol] + D-glucitol [extracellular space] → pyruvate [cytosol] + D-Sorbitol 6-phosphate [cytosol] | several | - | g.30368.CDS.973 and unknown genes | -
L-serine reversible transport via proton symport | H+ [extracellular space] + L-serine [extracellular space] ⇌ H+ [cytosol] + L-serine [cytosol] | several | - | - | -
Siroheme transport via ABC system | ATP [cytosol] + H2O [cytosol] + Siroheme [extracellular space] → ADP [cytosol] + H+ [cytosol] + phosphate [cytosol] + Siroheme [cytosol] | several | - | - | -
sulfate transport in via proton symport | H+ [extracellular space] + sulfate [extracellular space] ⇌ H+ [cytosol] + sulfate [cytosol] | several | - | unknown gene | -
spermidine transport via ABC system | ATP [cytosol] + H2O [cytosol] + Spermidine [extracellular space] → ADP [cytosol] + H+ [cytosol] + phosphate [cytosol] + Spermidine [cytosol] | several | 3.6.3.31 | unknown gene and (g.30368.CDS.2897 or g.30368.CDS.330) and (g.30368.CDS.2513 or g.30368.CDS.998 or g.30368.CDS.3090) and (g.30368.CDS.2209 or g.30368.CDS.56) and (g.30368.CDS.140 or g.30368.CDS.2824) and unknown genes | -
stachyose transport via ABC system (import) | ATP [cytosol] + H2O [cytosol] + Stachyose [extracellular space] → ADP [cytosol] + H+ [cytosol] + phosphate [cytosol] + Stachyose [cytosol] | several | - | - | -
succinate transport via proton symport | H+ [extracellular space] + Succinate [extracellular space] ⇌ H+ [cytosol] + Succinate [cytosol] | several | - | - | -
sucrose transport via PEP:Pyr PTS | Phosphoenolpyruvate [cytosol] + Sucrose [extracellular space] → pyruvate [cytosol] + Sucrose 6-phosphate [cytosol] | several | - | g.30368.CDS.973 and unknown gene and (g.30368.CDS.309 or g.30368.CDS.2269) and (g.30368.CDS.2269 or g.30368.CDS.309) | -
Thymidine Transport in via Proton Symport Reversible | H+ [extracellular space] + Thymidine [extracellular space] ⇌ H+ [cytosol] + Thymidine [cytosol] | several | - | g.30368.CDS.1784 | -
thiamine transport via ABC system | ATP [cytosol] + H2O [cytosol] + Thiamin [extracellular space] → ADP [cytosol] + H+ [cytosol] + phosphate [cytosol] + Thiamin [cytosol] | several | - | unknown gene | -
L-threonine reversible transport via proton symport | H+ [extracellular space] + L-threonine [extracellular space] ⇌ H+ [cytosol] + L-threonine [cytosol] | several | - | - | -
Trimethylamine transport via proton symport, reversible | H+ [extracellular space] + trimethylamine [extracellular space] ⇌ H+ [cytosol] + trimethylamine [cytosol] | several | - | - | -
trehalose transport via PEP:Pyr PTS | Phosphoenolpyruvate [cytosol] + Trehalose [extracellular space] → pyruvate [cytosol] + alpha,alpha-Trehalose 6-phosphate [cytosol] | several | 2.7.1.69 | unknown gene and g.30368.CDS.810 and g.30368.CDS.973 and g.30368.CDS.810 | -
L-tyrosine reversible transport via proton symport | H+ [extracellular space] + L-tyrosine [extracellular space] ⇌ H+ [cytosol] + L-tyrosine [cytosol] | several | - | - | -
uracil transport in via proton symport | H+ [extracellular space] + uracil [extracellular space] → H+ [cytosol] + uracil [cytosol] | several | - | g.30368.CDS.1194 | -
Urea Transport via Facilitate Diffusion | Urea [extracellular space] ⇌ Urea [cytosol] | several | - | g.30368.CDS.2308 or g.30368.CDS.2967 | -
Uridine Transport in via Proton Symport Reversible | H+ [extracellular space] + Uridine [extracellular space] ⇌ H+ [cytosol] + Uridine [cytosol] | several | - | g.30368.CDS.1784 | -
L-valine transport via ABC system | ATP [cytosol] + H2O [cytosol] + L-valine [extracellular space] → ADP [cytosol] + H+ [cytosol] + phosphate [cytosol] + L-valine [cytosol] | several | - | g.30368.CDS.1459 or g.30368.CDS.1039 or g.30368.CDS.1944 or g.30368.CDS.1689 or g.30368.CDS.1943 | -
L-valine reversible transport via proton symport | H+ [extracellular space] + L-valine [extracellular space] ⇌ H+ [cytosol] + L-valine [cytosol] | several | - | g.30368.CDS.2030 | -
xanthine transport in via proton symport | H+ [extracellular space] + Xanthine [extracellular space] → H+ [cytosol] + Xanthine [cytosol] | several | - | g.30368.CDS.820 or g.30368.CDS.15 | -
zinc transport via ABC system | ATP [cytosol] + H2O [cytosol] + Zinc [extracellular space] → ADP [cytosol] + H+ [cytosol] + phosphate [cytosol] + Zinc [cytosol] | several | 3.6.3.5 | g.30368.CDS.2204 and g.30368.CDS.2218 and g.30368.CDS.2827 | -
Major Facilitator(MFS) TCDB:2.A.1.14.6 | Chloride [extracellular space] ⇌ Chloride [cytosol] | several | - | g.30368.CDS.2144 | -
Copper transport via ABC system | ATP [cytosol] + Cu2+ [extracellular space] + H2O [cytosol] → ADP [cytosol] + Cu2+ [cytosol] + H+ [cytosol] + phosphate [cytosol] | several | 3.6.3.4 | g.30368.CDS.2965 or g.30368.CDS.343 or g.30368.CDS.571 or g.30368.CDS.564 or g.30368.CDS.2775 | -
Copper export via ATPase | ATP [cytosol] + Cu2+ [cytosol] + H2O [cytosol] → ADP [cytosol] + Cu2+ [extracellular space] + H+ [cytosol] + phosphate [cytosol] | several | 3.6.3, 3.6.3.4 | g.30368.CDS.564 or g.30368.CDS.2775 or g.30368.CDS.571 or g.30368.CDS.343 or g.30368.CDS.2965 | -
H+/K+ Gastric/Non-Gastric P-ATPase And ABC ATPase | ATP [cytosol] + H2O [cytosol] + potassium [extracellular space] → ADP [cytosol] + H+ [extracellular space] + potassium [cytosol] + phosphate [cytosol] | several | 3.6.3.10, 3.6.3.12 | g.30368.CDS.3236 or g.30368.CDS.3125 or g.30368.CDS.3251 | -
potassium transport via uniport reversible (facilitated diffusion) | potassium [extracellular space] ⇌ potassium [cytosol] | several | - | g.30368.CDS.772 | -
potassium proton antiporter irreversible | H+ [extracellular space] + potassium [cytosol] → H+ [cytosol] + potassium [extracellular space] | several | - | (g.30368.CDS.250 or g.30368.CDS.958) or g.30368.CDS.3173 | -
magnesium transport via ABC system | ATP [cytosol] + H2O [cytosol] + magnesium [extracellular space] → ADP [cytosol] + H+ [cytosol] + magnesium [cytosol] + phosphate [cytosol] | several | 3.6.3.2 | unknown gene | -
magnesium transport in/out via permease (no H+) | magnesium [cytosol] ⇌ magnesium [extracellular space] | several | - | g.30368.CDS.255 or g.30368.CDS.1183 | -

Subsystem: Transport, extracellular